A KEGG organism pathway
Organism: Bifidobacterium longum BXY01 (Prokaryotes > Bacteria > Actinomycetota > Bifidobacterium)
Derived from the reference map by orthology, which does not show that the pathway is active here.

Reactions:
D-Fructose => D-Fructose 6-phosphate. ATP + D-Fructose <=> ADP + D-Fructose 6-phosphate (R00760, EC 2.7.1.4). Catalysed by fructokinase: GS08_06630.
D-Fructose 1,6-bisphosphate <=> D-Glyceraldehyde 3-phosphate. D-Fructose 1,6-bisphosphate <=> Glycerone phosphate + D-Glyceraldehyde 3-phosphate (R01068, EC 4.1.2.13). Catalysed by fructose-bisphosphate aldolase, class II: GS08_00480.
D-Glyceraldehyde 3-phosphate <=> Glycerone phosphate (R01015, EC 5.3.1.1). Catalysed by triosephosphate isomerase (TIM): GS08_05565.
D-Fructose 1-phosphate <=> Glycerone phosphate + D-Glyceraldehyde (R02568, EC 4.1.2.13). Catalysed by fructose-bisphosphate aldolase, class II: GS08_00480.
alpha-D-Glucose <=> D-Fructose (R00878, EC 5.3.1.5). Catalysed by xylose isomerase: GS08_08350.
L-Fuconate => 2-Dehydro-3-deoxy-L-fuconate. L-Fuconate <=> 2-Dehydro-3-deoxy-L-fuconate + H2O (R03688, EC 4.2.1.68). Catalysed by L-fuconate dehydratase: GS08_09530, GS08_01695.
beta-L-Fucopyranose => L-Fucono-1,5-lactone. beta-L-Fucopyranose + NADP+ <=> L-Fucono-1,5-lactone + NADPH + H+ (R13105, EC 1.1.1.435). Catalysed by L-fucose dehydrogenase: GS08_09525, GS08_01700.

The pathway described above: Fructose and mannose metabolism - Bifidobacterium longum BXY01
KEGG pathway blx00051
Class: Metabolism > Carbohydrate metabolism
